IAI1 (AuReMe/MeneVal): sucrose degradation V (sucrose alpha-glucosidase)
Organism: an organism or community that the file does not name
4 reactions and 6 genes.

1. Sucrose-6-phosphate hydrolase (beta-fructofuranosidase) (Sucrase) (Invertase)
   sucrose + H2O => β-D-fructofuranose + D-glucopyranose  (cytosol)
   Genes: ECIAI1_2428

2. ATP:D-fructose 1-phosphotransferase
   β-D-fructofuranose + ATP => H+ + β-D-fructofuranose 1-phosphate + ADP  (cytosol)
   Genes: ECIAI1_4083

3. fructose-bisphosphate aldolase, class II
   β-D-fructofuranose 1-phosphate <=> glycerone phosphate + D-glyceraldehyde  (cytosol)
   Genes: (ECIAI1_3045) or (ECIAI1_2171) or (ECIAI1_1836)

4. triosephosphate isomerase
   D-glyceraldehyde 3-phosphate <=> glycerone phosphate  (cytosol)
   Genes: ECIAI1_4124

Genes: ECIAI1_2428, ECIAI1_4083, ECIAI1_3045, ECIAI1_2171, ECIAI1_1836, ECIAI1_4124